NAD phosphorylation and dephosphorylation in an organism or community that the file does not name
Subsystem of B22L (wtscott31/megasphaera-mjr8396c-gem), a genome-scale metabolic model of an organism or community that the file does not name. It holds 15 reactions and 6 genes.

1. ATP:NAD+ 2'-phosphotransferase (rxn00077_c0), EC 2.7.1.23
   ATP + NAD => H+ + ADP + NADP  (cytosol)
   Genes: NZ_CP007443_1_983

2. NADPH:NAD+ oxidoreductase (B-specific) (rxn00083_c0), EC 7.1.1.1
   NAD + NADPH <=> NADP + NADH  (cytosol)
   Genes: NZ_CP007443_1_776 and NZ_CP007443_1_778

3. NADP+ 2'-phosphohydrolase (rxn00088_c0), EC 3.1.3.2, 3.1.3.1
   H2O + NADP => Phosphate + NAD  (cytosol)
   Genes: NZ_CP007443_1_1474 or NZ_CP007443_1_1650 or NZ_CP007443_1_399

4. Riboflavin-5-phosphate phosphohydrolase (acid optimum) (rxn00391_c0), EC 3.1.3.2, 3.1.3.1
   H2O + FMN => Phosphate + Riboflavin  (cytosol)
   Genes: NZ_CP007443_1_1474 or NZ_CP007443_1_1650 or NZ_CP007443_1_399

5. Glycerone phosphate phosphohydrolase (alkaline optimum) (rxn00743_c0), EC 3.1.3.2, 3.1.3.1
   H2O + Glycerone-phosphate => Phosphate + Glycerone  (cytosol)
   Genes: NZ_CP007443_1_1474 or NZ_CP007443_1_1650 or NZ_CP007443_1_399

6. thiamin monophosphate phosphohydrolase (rxn01539_c0), EC 3.1.3.2, 3.1.3.1
   H2O + Thiamine phosphate => Phosphate + Thiamin  (cytosol)
   Genes: NZ_CP007443_1_1474 or NZ_CP007443_1_1650 or NZ_CP007443_1_399

7. 4-Nitrophenyl phosphate phosphohydrolase (rxn02166_c0), EC 3.1.3.2, 3.1.3.1
   H2O + 4-Nitrophenyl phosphate => Phosphate + PNP  (cytosol)
   Genes: NZ_CP007443_1_1474 or NZ_CP007443_1_1650 or NZ_CP007443_1_399

8. 2-Amino-4-hydroxy-6-(erythro-1,2,3-trihydroxypropyl) dihydropteridine triphosphate phosphohydrolase (alkaline optimum) (rxn03167_c0), EC 3.1.3.2, 3.1.3.1
   3 H2O + 7,8-Dihydroneopterin 3'-triphosphate => 3 Phosphate + 2 H+ + Dihydroneopterin  (cytosol)
   Genes: NZ_CP007443_1_1474 or NZ_CP007443_1_1650 or NZ_CP007443_1_399

9. NAD(P) transhydrogenase (periplasm) (rxn09295_c0), EC 7.1.1.1
   NADP [cytosol] + NADH [cytosol] + 2 H+ [extracellular space] => 2 H+ [cytosol] + NAD [cytosol] + NADPH [cytosol]
   Genes: NZ_CP007443_1_776 and NZ_CP007443_1_778

10. NAD kinase (GTP) (rxn10056_c0), EC 2.7.1.23
   NAD + GTP => H+ + NADP + GDP  (cytosol)
   Genes: NZ_CP007443_1_983

11. NAD kinase (dATP) (rxn10057_c0), EC 2.7.1.23
   NAD + dATP => H+ + NADP + dADP  (cytosol)
   Genes: NZ_CP007443_1_983

12. NAD kinase (dGTP) (rxn10058_c0), EC 2.7.1.23
   NAD + dGTP => H+ + NADP + dGDP  (cytosol)
   Genes: NZ_CP007443_1_983

13. NAD kinase (dCTP) (rxn10059_c0), EC 2.7.1.23
   NAD + dCTP => H+ + NADP + dCDP  (cytosol)
   Genes: NZ_CP007443_1_983

14. NAD kinase (dTTP) (rxn10060_c0), EC 2.7.1.23
   NAD + TTP => H+ + NADP + dTDP  (cytosol)
   Genes: NZ_CP007443_1_983

15. alkaline phosphatase (rxn25123_c0), EC 3.1.3.2, 3.1.3.1
   H2O + ethylphosphate => Phosphate + Ethanol  (cytosol)
   Genes: NZ_CP007443_1_1474 or NZ_CP007443_1_1650 or NZ_CP007443_1_399